UMP biosynthesis III in an organism or community that the file does not name
Subsystem of SGB_021 (petemeng/metagenomics-best-practices), a genome-scale metabolic model of an organism or community that the file does not name. It holds 8 reactions and 7 genes.

- H2O + 2 ATP + L-Glutamine + H2CO3 -> Phosphate + 2 H+ + 2 ADP + L-Glutamate + Carbamoylphosphate in the cytosol. hydrogen-carbonate:L-glutamine amido-ligase (ADP-forming, carbamate-phosphorylating) (EC 6.3.5.5), encoded by SGB_021__k141_16848_7 and SGB_021__k141_33326_1.
- Carbamoylphosphate + L-Aspartate <-> Phosphate + H+ + N-Carbamoyl-L-aspartate in the cytosol. Carbamoyl-phosphate:L-aspartate carbamoyltransferase (EC 2.1.3.2), no gene assigned.
- H2O + S-Dihydroorotate <-> H+ + N-Carbamoyl-L-aspartate in the cytosol. (S)-Dihydroorotate amidohydrolase (EC 3.5.2.3), encoded by SGB_021__k141_28735_2 or SGB_021__k141_45155_40.
- NAD + S-Dihydroorotate -> H+ + NADH + Orotate in the cytosol. (S)-dihydroorotate:NAD+ oxidoreductase (EC 1.3.1.14), encoded by SGB_021__k141_55216_13.
- PRPP + Orotate -> PPi + H+ + Orotidylic acid in the cytosol. Orotidine-5'-phosphate:diphosphate phospho-alpha-D-ribosyl-transferase (EC 2.4.2.10), encoded by SGB_021__k141_41678_2.
- H+ + Orotidylic acid -> CO2 + UMP in the cytosol. orotidine-5'-phosphate carboxy-lyase (UMP-forming) (EC 4.1.1.23), encoded by SGB_021__k141_2649_9.
- NH3 + 2 ATP + H2CO3 -> Phosphate + 2 H+ + 2 ADP + Carbamoylphosphate in the cytosol. rxn07456 (EC 6.3.5.5), encoded by SGB_021__k141_16848_7 and SGB_021__k141_33326_1.
- PRPP + 5-FU -> PPi + 5-Fluorouridine monophosphate in the cytosol. 5-fluorouridine monophosphate:diphosphate phospho-alpha-D-ribosyl-transferase (EC 2.4.2.10), encoded by SGB_021__k141_41678_2.

Genes: SGB_021__k141_16848_7, SGB_021__k141_33326_1, SGB_021__k141_2649_9, SGB_021__k141_55216_13, SGB_021__k141_41678_2, SGB_021__k141_28735_2, SGB_021__k141_45155_40